Carotenoid biosynthesis in Bacillus subtilis subsp. subtilis str. 168
Subsystem of iBsu1147 (felipeg210303/GEMcompare), a genome-scale metabolic model of Bacillus subtilis subsp. subtilis str. 168. It holds 3 reactions and 1 gene.
The model file names no subsystems; reactions are grouped by the subsystem or pathway that their identifiers have in BiGG, VMH, KEGG or MetaCyc, so a group may be only a fragment of its pathway.

1. Phytoene synthase (EC 2.5.1.32)
   2 Geranylgeranyl diphosphate → Pyrophosphate + Prephytoene diphosphate  (cytosol)
   Genes: farP [BSU10810]

2. Phytoene synthase (EC 2.5.1.32)
   Prephytoene diphosphate → 15-cis-Phytoene + Pyrophosphate  (cytosol)
   Genes: farP [BSU10810]

3. Phytoene synthase (EC 2.5.1.32)
   Prephytoene diphosphate → Phytoene + Pyrophosphate  (cytosol)
   Genes: farP [BSU10810]